Carbon fixation pathways in prokaryotes - Jeongeupia sp. USM3
KEGG pathway jeu00720
Organism: Jeongeupia sp. USM3 (Prokaryotes > Bacteria > Betaproteobacteria > Jeongeupia)
Derived from the reference map by orthology, which does not show that the pathway is active here.
Only part of this genome's gene assignments is listed here.
Class: Metabolism > Energy metabolism

[Phosphate acetyltransferase-acetate kinase pathway, acetyl-CoA => acetate (module M00579, complete in this genome)]
Step 1: Acetyl-CoA <=> Acetyl phosphate. Acetyl-CoA + Orthophosphate <=> CoA + Acetyl phosphate (R00230, EC 2.3.1.8). Catalysed by phosphate acetyltransferase: BJP62_11785; phosphate acetyltransferase: BJP62_17590.
Step 2: Acetyl phosphate <=> Acetate. ATP + Acetate <=> ADP + Acetyl phosphate (R00315, EC 2.7.2.1). Catalysed by acetate kinase: BJP62_11790.

[Reductive citrate cycle (Arnon-Buchanan cycle) (module M00173, partly present)]
Step 1: Acetyl-CoA => Pyruvate. Reaction R01196 or R10866.
Step 2: Pyruvate => Phosphoenolpyruvate. ATP + Pyruvate + H2O <=> AMP + Phosphoenolpyruvate + Orthophosphate (R00199, EC 2.7.9.2). Catalysed by pyruvate, water dikinase: BJP62_01445.
Step 3: Phosphoenolpyruvate => Oxaloacetate. Orthophosphate + Oxaloacetate <=> H2O + Phosphoenolpyruvate + CO2 (R00345, EC 4.1.1.31). Catalysed by phosphoenolpyruvate carboxylase: BJP62_08965.
Step 4: Oxaloacetate => (S)-Malate. (S)-Malate + NAD+ <=> Oxaloacetate + NADH + H+ (R00342, EC 1.1.1.37). Catalysed by malate dehydrogenase: BJP62_00865.
Step 5: (S)-Malate <=> Fumarate. (S)-Malate <=> Fumarate + H2O (R01082, EC 4.2.1.2). Catalysed by fumarate hydratase, class I: BJP62_03560; fumarate hydratase, class II: BJP62_16895.
Step 6: Fumarate <=> Succinate. Quinone + Succinate <=> Hydroquinone + Fumarate (R02164, EC 1.3.5.1). Catalysed by succinate dehydrogenase flavoprotein subunit: BJP62_00885; succinate dehydrogenase iron-sulfur subunit: BJP62_00890.
Step 7: Succinate => Succinyl-CoA. ATP + Succinate + CoA <=> ADP + Orthophosphate + Succinyl-CoA (R00405, EC 6.2.1.5). Catalysed by succinyl-CoA synthetase alpha subunit: BJP62_00925; succinyl-CoA synthetase beta subunit: BJP62_00920.
Step 8: Succinyl-CoA => 2-Oxoglutarate. Reaction R01197.
Step 9: 2-Oxoglutarate => Isocitrate. Isocitrate + NADP+ <=> 2-Oxoglutarate + CO2 + NADPH + H+ (R00267, EC 1.1.1.42). Catalysed by isocitrate dehydrogenase: BJP62_14570.
Step 10: Isocitrate => cis-Aconitate. Isocitrate <=> cis-Aconitate + H2O (R01900, EC 4.2.1.3). Catalysed by aconitate hydratase: BJP62_02505; aconitate hydratase 2 / 2-methylisocitrate dehydratase: BJP62_02490.
Step 11: cis-Aconitate => Citrate. Citrate <=> cis-Aconitate + H2O (R01325, EC 4.2.1.3). Catalysed by aconitate hydratase: BJP62_02505; aconitate hydratase 2 / 2-methylisocitrate dehydratase: BJP62_02490.
Step 12: Citrate => (3S)-Citryl-CoA. Reaction R01322.
Step 13: (3S)-Citryl-CoA => Oxaloacetate + Acetyl-CoA. Reaction R00354.

[Further reactions]
* Acetyl-CoA => Malonyl-CoA. ATP + Acetyl-CoA + HCO3- <=> ADP + Orthophosphate + Malonyl-CoA (R00742, EC 6.4.1.2). Catalysed by acetyl-CoA carboxylase, biotin carboxylase subunit: BJP62_16810; acetyl-CoA carboxylase carboxyl transferase subunit alpha: BJP62_01720; acetyl-CoA carboxylase carboxyl transferase subunit beta: BJP62_01255; acetyl-CoA carboxylase biotin carboxyl carrier protein: BJP62_16815.
* Acetoacetyl-CoA => Acetyl-CoA. 2 Acetyl-CoA <=> CoA + Acetoacetyl-CoA (R00238, EC 2.3.1.9). Catalysed by acetyl-CoA C-acetyltransferase: BJP62_03585.
* 10-Formyltetrahydrofolate => 5,10-Methenyltetrahydrofolate. 5,10-Methenyltetrahydrofolate + H2O <=> 10-Formyltetrahydrofolate + H+ (R01655, EC 3.5.4.9). Catalysed by methylenetetrahydrofolate dehydrogenase (NADP+) / methenyltetrahydrofolate cyclohydrolase: BJP62_08085.
* 5,10-Methenyltetrahydrofolate => 5,10-Methylenetetrahydrofolate. 5,10-Methylenetetrahydrofolate + NADP+ <=> 5,10-Methenyltetrahydrofolate + NADPH (R01220, EC 1.5.1.5). Catalysed by methylenetetrahydrofolate dehydrogenase (NADP+) / methenyltetrahydrofolate cyclohydrolase: BJP62_08085.
* 5,10-Methylenetetrahydrofolate => 5-Methyltetrahydrofolate. 5-Methyltetrahydrofolate + NAD+ <=> 5,10-Methylenetetrahydrofolate + NADH + H+ (R07168, EC 1.5.1.54). Catalysed by methylenetetrahydrofolate reductase (NADH): BJP62_09830.
* Acetate => Acetyl-CoA. ATP + Acetate + CoA <=> AMP + Diphosphate + Acetyl-CoA (R00235, EC 6.2.1.1). Catalysed by acetyl-CoA synthetase: BJP62_15215.

[Modules complete in this genome]
* Phosphate acetyltransferase-acetate kinase pathway, acetyl-CoA => acetate (M00579)
